Pseudomonas_E_qingdaonensis_S5_bc5_testmultiplegenomes (TheMEMOLab/SalmonMicrobialGenomeAtlas_SMGA): Sulfur metabolism
Organism: an organism or community that the file does not name
8 reactions and 25 genes.

reaction | equation | compartment | EC | gene rule | PMID
SADT2: Sulfate adenyltransferase | ATP + GTP + Water + sulfate -> 5-adenylyl sulfate(2-) + GDP + hydrogenphosphate + Diphosphate | cytosol | 2.7.7.4 | (Pseudomonas_E_qingdaonensis_S5_bc5__testmultiplegenomes.RAST.CDS.4051 or Pseudomonas_E_qingdaonensis_S5_bc5__testmultiplegenomes.RAST.CDS.4050) and Pseudomonas_E_qingdaonensis_S5_bc5__testmultiplegenomes.RAST.CDS.4049 | -
SLCYSS: O3-Acetyl-L-serine acetate-lyase (adding hydrogen sulfide) | O-Acetyl-L-serine + thiosulfate(2-) <-> Acetate + S-sulfocysteine | cytosol | 2.5.1.47 | Pseudomonas_E_qingdaonensis_S5_bc5__testmultiplegenomes.RAST.CDS.3613 | -
SULR: sulfite reductase (NADPH2) | 3 Water + Hydrogen sulfide + 3 Nicotinamide adenine dinucleotide phosphate <-> 5 proton + 3 Nicotinamide adenine dinucleotide phosphate - reduced + Sulfite | cytosol | 1.8.1.2 | (Pseudomonas_E_qingdaonensis_S5_bc5__testmultiplegenomes.RAST.CDS.2586 or Pseudomonas_E_qingdaonensis_S5_bc5__testmultiplegenomes.RAST.CDS.2587 or Pseudomonas_E_qingdaonensis_S5_bc5__testmultiplegenomes.RAST.CDS.1832) and Pseudomonas_E_qingdaonensis_S5_bc5__testmultiplegenomes.RAST.CDS.5435 | -
THSFST: Thiosulfate Sulfurtransferase | hydrogen cyanide + thiosulfate(2-) <-> proton + Sulfite + thiocyanate | cytosol | - | (Pseudomonas_E_qingdaonensis_S5_bc5__testmultiplegenomes.RAST.CDS.4833 or Pseudomonas_E_qingdaonensis_S5_bc5__testmultiplegenomes.RAST.CDS.5859 or Pseudomonas_E_qingdaonensis_S5_bc5__testmultiplegenomes.RAST.CDS.4832) or Pseudomonas_E_qingdaonensis_S5_bc5__testmultiplegenomes.RAST.CDS.4619 | -
TAUDO: Taurine dioxygenase | 2-Oxoglutarate + O2 + Taurine -> Aminoacetaldehyde + Carbon dioxide + proton + Sulfite + Succinate | cytosol | 1.14.11.17 | Pseudomonas_E_qingdaonensis_S5_bc5__testmultiplegenomes.RAST.CDS.5531 or Pseudomonas_E_qingdaonensis_S5_bc5__testmultiplegenomes.RAST.CDS.5532 or Pseudomonas_E_qingdaonensis_S5_bc5__testmultiplegenomes.RAST.CDS.5446 | -
TFMO2: FMN-dependent monooxygenase taurine | Reduced FMN + O2 + Taurine -> Aminoacetaldehyde + FMN + Water + proton + Sulfite | cytosol | - | Pseudomonas_E_qingdaonensis_S5_bc5__testmultiplegenomes.RAST.CDS.5543 or Pseudomonas_E_qingdaonensis_S5_bc5__testmultiplegenomes.RAST.CDS.5544 or Pseudomonas_E_qingdaonensis_S5_bc5__testmultiplegenomes.RAST.CDS.5545 or Pseudomonas_E_qingdaonensis_S5_bc5__testmultiplegenomes.RAST.CDS.69 or Pseudomonas_E_qingdaonensis_S5_bc5__testmultiplegenomes.RAST.CDS.2456 or Pseudomonas_E_qingdaonensis_S5_bc5__testmultiplegenomes.RAST.CDS.66 | -
PAAMOR: AMP,sulfite:thioredoxin-disulfide oxidoreductase(adenosine-5-phosphosulfate-forming) | Water + Phosphoadenosine phosphosulfate + Reduced thioredoxin -> AMP + 2 proton + hydrogenphosphate + Sulfite + Oxidized thioredoxin | cytosol | - | Pseudomonas_E_qingdaonensis_S5_bc5__testmultiplegenomes.RAST.CDS.1256 | -
TRDRr: Thioredoxin reductase (EC 1.8.1.9) | proton + Nicotinamide adenine dinucleotide phosphate - reduced + Oxidized thioredoxin <-> Nicotinamide adenine dinucleotide phosphate + Reduced thioredoxin | cytosol | - | Pseudomonas_E_qingdaonensis_S5_bc5__testmultiplegenomes.RAST.CDS.719 or Pseudomonas_E_qingdaonensis_S5_bc5__testmultiplegenomes.RAST.CDS.720 or Pseudomonas_E_qingdaonensis_S5_bc5__testmultiplegenomes.RAST.CDS.6308 | -